Vitamin B6 metabolism in an organism or community that the file does not name
Subsystem of outputA (diCenzo-GC/Tn-Core), a genome-scale metabolic model of an organism or community that the file does not name. It holds 6 reactions and 5 genes.
The model file names no subsystems; reactions are grouped by the subsystem or pathway that their identifiers have in BiGG, VMH, KEGG or MetaCyc, so a group may be only a fragment of its pathway.

- H2O + NAD + D-Erythrose4-phosphate → 2 H+ + NADH + 4-Phosphoerythronate in the cytosol. D-erythrose 4-phosphate:NAD+ oxidoreductase (EC 1.2.1.72), encoded by smc03979.
- 2-Oxoglutarate + 4-(Phosphonooxy)-threonine ⇌ L-Glutamate + 2-Oxo-3-hydroxy-4-phosphobutanoate in the cytosol. O-Phospho-4-hydroxy-L-threonine:2-oxoglutarate aminotransferase (EC 2.6.1.52), encoded by smc00640.
- 1-deoxy-D-xylulose5-phosphate + 3-Amino-2-oxopropyl phosphate → 2 H+ + 2 H2O + Phosphate + Pyridoxine phosphate in the cytosol. pyridoxine 5'-phosphate synthase (EC 2.6.99.2), encoded by smc01407.
- O2 + Pyridoxine phosphate → Pyridoxal phosphate + H2O2 in the cytosol. Pyridoxine 5-phosphate:oxygen oxidoreductase (deaminating) (EC 1.4.3.5), encoded by smc00069.
- NAD + 4-(Phosphonooxy)-threonine ⇌ H+ + NADH + 2-Amino-3-oxo-4-phosphonooxybutyrate in the cytosol. NAD-dependent threonine 4-phosphate dehydrogenase (EC 1.1.1.262), encoded by smc00580.
- Glyceraldehyde3-phosphate + L-Glutamine + D-Ribulose5-phosphate → 2 H+ + 3 H2O + Phosphate + Pyridoxal phosphate + L-Glutamate in the cytosol. rxn05144, encoded by smc01407.